Acarbose and validamycin biosynthesis - Escherichia coli O157:H7 Xuzhou21 (EHEC)
KEGG pathway elx00525
Organism: Escherichia coli O157:H7 Xuzhou21 (EHEC) (Prokaryotes > Bacteria > Enterobacteria > Escherichia)
Derived from the reference map by orthology, which does not show that the pathway is active here.
Class: Metabolism > Biosynthesis of other secondary metabolites

Reactions:
- D-Glucose 1-phosphate => dTDP-glucose. dTTP + D-Glucose 1-phosphate <=> Diphosphate + dTDP-glucose (R02328, EC 2.7.7.24). Catalysed by glucose-1-phosphate thymidylyltransferase: CDCO157_4459.
- dTDP-glucose => dTDP-4-oxo-6-deoxy-D-glucose. dTDP-glucose <=> dTDP-4-oxo-6-deoxy-D-glucose + H2O (R06513, EC 4.2.1.46). Catalysed by dTDP-glucose 4,6-dehydratase: CDCO157_4458.
